Lipids in an organism or community that the file does not name
Subsystem of SRR9206100.asm1 (Gibbons-Lab/2021_microbiome_course_data), a genome-scale metabolic model of an organism or community that the file does not name. It holds 5 reactions and 6 genes.
The model file names no subsystems; reactions are grouped by the subsystem or pathway that their identifiers have in BiGG, VMH, KEGG or MetaCyc, so a group may be only a fragment of its pathway.

1. Acyl CoA dehydrogenase  2 methylbutnoyl CoA (ACOAD20), EC 1.3.99.2
   2 2-Methylbutanoyl-CoA + O2 -> 2 Trans-2-Methylbut-2-enoyl-CoA + 2 H2O  (cytosol)
   Genes: k141_28_20

2. Acyl CoA dehydrogenase  decanoyl CoA (ACOAD4_1), EC 1.3.99.3
   Decanoyl CoA + NAD+ <-> Trans-Dec-2-enoyl-CoA + H+ + NADH  (cytosol)
   Genes: k141_28_20

3. Acyl CoA dehydrogenase  dodecanoyl CoA (ACOAD5_1)
   Dodecanoyl CoA n C120CoA + NAD+ <-> H+ + NADH + Trans Dodec 2 enoyl CoA  (cytosol)
   Genes: k141_28_20

4. Acyl-CoA dehydrogenase (hexadecanoyl-CoA) (ACOAD7)
   NAD+ + Palmitoyl-CoA (n-C16:0CoA) <-> H+ + Trans-Hexadec-2-enoyl-CoA + NADH  (cytosol)
   Genes: k141_28_20

5. B-ketoacyl synthetase (n-C14:0) (KAS2), EC 2.3.1.41
   Acetyl-CoA + 17 H+ + 6 Malonyl CoA + 12 NADPH -> 6 CO2 + 7 CoA + 5 H2O + 12 NADP+ + Tetradecanoate (n-C14:0)  (cytosol)
   Genes: (k141_139_16 and k141_42_11 and k141_59_116 and k141_68_10) or (k141_139_16 and k141_16_8 and k141_42_11 and k141_59_116 and k141_68_10)

Genes: k141_28_20, k141_139_16, k141_42_11, k141_59_116, k141_68_10, k141_16_8